Tryptophan metabolism - Haloarcula marismortui ATCC 43049
KEGG pathway hma00380
Organism: Haloarcula marismortui ATCC 43049 (Prokaryotes > Archaea > Methanobacteriota > Haloarcula)
The steps and any description are KEGG's general ones. This genome's genes are matched to them by orthology.
Class: Metabolism > Amino acid metabolism

## Reactions
- L-Tryptophan => Indole. L-Tryptophan + H2O <=> Indole + Pyruvate + Ammonia (R00673, EC 4.1.99.1). Catalysed by tryptophanase: tnaA (rrnAC2439).
- 3-Hydroxyanthranilate => Cinnavalininate. 2 3-Hydroxyanthranilate + 4 Oxygen <=> Cinnavalininate + 2 Superoxide + 2 Hydrogen peroxide + 2 H+ (R02670, EC 1.11.1.21). Catalysed by catalase-peroxidase: katG2 (rrnAC1171), katG1 (rrnAC2018).
- Indole-3-acetaldehyde => Indole-3-acetate. Indole-3-acetaldehyde + NAD+ + H2O <=> Indole-3-acetate + NADH + H+ (R02678, EC 1.2.1.3). Catalysed by aldehyde dehydrogenase (NAD+): aldY4 (rrnAC1973), aldY2 (rrnAC2473), aldY1 (rrnAC2631), aldY2 (rrnAC0201), aldY7 (rrnB0092), aldY6 (rrnB0095), aldY5 (rrnB0246), aldA (pNG7352).
- (Indol-3-yl)acetamide => Indole-3-acetate. (Indol-3-yl)acetamide + H2O <=> Indole-3-acetate + Ammonia (R03096, EC 3.5.1.4). Catalysed by amidase: gatA2 (rrnB0113), rrnB0006.
- 3-Indoleacetonitrile => Indole-3-acetate. 3-Indoleacetonitrile + 2 H2O <=> Indole-3-acetate + Ammonia (R03093, EC 3.5.5.1). Catalysed by nitrilase: nitB (pNG7354).
- 2-Oxoadipate => Glutaryl-CoA. 2-Oxoadipate + CoA + NAD+ <=> Glutaryl-CoA + CO2 + NADH + H+ (R01933, EC 1.2.1.-). Catalysed by dihydrolipoyl dehydrogenase: lpdA2 (rrnAC2953), lpdA3 (rrnB0197).
- Glutaryl-CoA => Crotonoyl-CoA. Glutaryl-CoA + Electron-transferring flavoprotein <=> Crotonoyl-CoA + Reduced electron-transferring flavoprotein + CO2 (R02488, EC 1.3.8.6). Catalysed by glutaryl-CoA dehydrogenase: gcdH (rrnAC1972).
- Acetoacetyl-CoA => Acetyl-CoA. 2 Acetyl-CoA <=> CoA + Acetoacetyl-CoA (R00238, EC 2.3.1.16, 2.3.1.9). Catalysed by acetyl-CoA C-acetyltransferase: aca2 (rrnAC2815), yqeF (rrnAC3497), aca1 (rrnB0240), acaB1 (rrnB0309), acaB3 (rrnAC0896), acaB2 (rrnB0242).
- 5-Hydroxyindoleacetaldehyde => 5-Hydroxyindoleacetate. 5-Hydroxyindoleacetaldehyde + NAD+ + H2O <=> 5-Hydroxyindoleacetate + H+ + NADH (R04903, EC 1.2.1.3). Catalysed by aldehyde dehydrogenase (NAD+): aldY4, aldY2, aldY1, aldY7, aldY6, aldY5, aldA.
